# Metabolic pathways - Sediminispirochaeta smaragdinae (part 4 of 6)
KEGG pathway ssm01100
Organism: Sediminispirochaeta smaragdinae (Prokaryotes > Bacteria > Spirochaetota > Sediminispirochaeta)
Projected from a reference pathway through KEGG orthologs, so not all of it need apply to this organism.

## Further reactions
  L-Leucine <=> 4-Methyl-2-oxopentanoate. L-Leucine + 2-Oxoglutarate <=> 4-Methyl-2-oxopentanoate + L-Glutamate (R01090, EC 2.6.1.42). Catalysed by branched-chain amino acid aminotransferase: Spirs_3734.
  D-Fructose 6-phosphate <=> D-Mannose 6-phosphate. D-Mannose 6-phosphate <=> D-Fructose 6-phosphate (R00772, EC 5.3.1.8). Catalysed by mannose-6-phosphate isomerase: Spirs_2253.
  Oxaloacetate <=> L-Aspartate. L-Aspartate + 2-Oxoglutarate <=> Oxaloacetate + L-Glutamate (R00355, EC 2.6.1.1). Catalysed by aspartate aminotransferase: Spirs_3996; aspartate aminotransferase: Spirs_0233.
  5-Formyl-5,6,7,8-tetrahydromethanopterin <=> 5,10-Methenyltetrahydromethanopterin. 5,10-Methenyltetrahydromethanopterin + H2O <=> 5-Formyl-5,6,7,8-tetrahydromethanopterin + H+ (R03464, EC 3.5.4.27). Catalysed by methenyltetrahydromethanopterin cyclohydrolase: Spirs_2846.
  Anthraniloyl-CoA <=> 2-Methylquinolin-4-ol. Anthraniloyl-CoA + 2 Malonyl-CoA <=> 2-Methylquinolin-4-ol + 3 CO2 + 3 CoA (R12049, EC 2.3.1.-). Catalysed by acyl carrier protein: Spirs_1888.
  Indoleglycerol phosphate <=> Indole. Indoleglycerol phosphate <=> Indole + D-Glyceraldehyde 3-phosphate (R02340, EC 4.2.1.20). Catalysed by tryptophan synthase alpha chain: Spirs_4124; tryptophan synthase beta chain: Spirs_1444, Spirs_4123.
  Nitrogen <=> Ammonia. 16 ATP + Nitrogen + 8 Reduced ferredoxin + 8 H+ + 16 H2O <=> 16 Orthophosphate + 16 ADP + 8 Oxidized ferredoxin + 2 Ammonia + Hydrogen (R05185, EC 1.18.6.1). Catalysed by nitrogenase molybdenum-iron protein alpha chain: Spirs_3005; nitrogenase iron protein NifH: Spirs_3008; nitrogenase molybdenum-iron protein beta chain: Spirs_3004.
  2,3,4,5-Tetrahydrodipicolinate <=> LL-2,6-Diaminoheptanedioate. LL-2,6-Diaminoheptanedioate + 2-Oxoglutarate <=> 2,3,4,5-Tetrahydrodipicolinate + L-Glutamate + H2O (R07613, EC 2.6.1.83). Catalysed by LL-diaminopimelate aminotransferase: Spirs_1356, Spirs_1461.
  5,10-Methylenetetrahydrofolate <=> 5-Methyltetrahydrofolate. 5-Methyltetrahydrofolate + NAD+ <=> 5,10-Methylenetetrahydrofolate + NADH + H+ (R07168, EC 1.5.1.54). Catalysed by methionine synthase / methylenetetrahydrofolate reductase (NADH): Spirs_4285.
  5-Methyltetrahydrofolate <=> Tetrahydrofolate. 5-Methyltetrahydrofolate + Co(I) corrinoid protein + H+ <=> Methyl-Co(III) corrinoid protein + Tetrahydrofolate (R02289, EC 2.1.1.258). Catalysed by 5-methyltetrahydrofolate corrinoid/iron sulfur protein methyltransferase: Spirs_2845.
  Tetrahydrofolate + Acetyl-CoA <=> CO + 5-Methyltetrahydrofolate. Tetrahydrofolate + Acetyl-CoA <=> 5-Methyltetrahydrofolate + CoA + CO (R10243, EC 2.1.1.258). Catalysed by 5-methyltetrahydrofolate corrinoid/iron sulfur protein methyltransferase: Spirs_2845.
  2-Oxo-3-hydroxy-4-phosphobutanoate <=> O-Phospho-4-hydroxy-L-threonine. O-Phospho-4-hydroxy-L-threonine + 2-Oxoglutarate <=> 2-Oxo-3-hydroxy-4-phosphobutanoate + L-Glutamate (R05085, EC 2.6.1.52). Catalysed by phosphoserine aminotransferase: Spirs_2137.
  D-Galactonate <=> 2-Dehydro-3-deoxy-D-galactonate. D-Galactonate <=> 2-Dehydro-3-deoxy-D-galactonate + H2O (R03033, EC 4.2.1.6). Catalysed by galactonate dehydratase: Spirs_3259.
  Phosphoenolpyruvate <=> 3-Phosphonopyruvate (R00661, EC 5.4.2.9). Catalysed by phosphoenolpyruvate phosphomutase: Spirs_4230.
  3-Phosphonopyruvate <=> Phosphonoacetaldehyde. 3-Phosphonopyruvate <=> Phosphonoacetaldehyde + CO2 (R04053, EC 4.1.1.82). Catalysed by phosphonopyruvate decarboxylase: Spirs_4229.
  Thiamin monophosphate <=> Thiamine. Thiamin monophosphate + H2O <=> Thiamine + Orthophosphate (R02135, EC 3.1.3.1, 3.1.3.100). Catalysed by alkaline phosphatase: Spirs_4144; ribosome biogenesis GTPase / thiamine phosphate phosphatase: Spirs_2466, Spirs_3572.
  Thiamine <=> Thiamin diphosphate. ATP + Thiamine <=> AMP + Thiamin diphosphate (R00619, EC 2.7.6.2). Catalysed by thiamine pyrophosphokinase: Spirs_1940.
  2-trans,6-trans-Farnesal <=> Farnesoic acid. 2-trans,6-trans-Farnesal + NAD+ + H2O <=> Farnesoic acid + NADH + H+ (R08146, EC 1.2.1.3). Catalysed by aldehyde dehydrogenase (NAD+): Spirs_0789, Spirs_2638, Spirs_2741.
  Uracil <=> 5,6-Dihydrouracil. 5,6-Dihydrouracil + NAD+ <=> Uracil + NADH + H+ (R00977, EC 1.3.1.1). Catalysed by dihydropyrimidine dehydrogenase (NAD+) subunit PreA: Spirs_2736.
  5,6-Dihydrouracil <=> 3-Ureidopropionate. 5,6-Dihydrouracil + H2O <=> 3-Ureidopropionate (R02269, EC 3.5.2.2). Catalysed by dihydropyrimidinase: Spirs_0115, Spirs_0331, Spirs_2735.
  Thymine <=> (R)-5,6-Dihydrothymine. (R)-5,6-Dihydrothymine + NAD+ <=> Thymine + NADH + H+ (R11026, EC 1.3.1.1). Catalysed by dihydropyrimidine dehydrogenase (NAD+) subunit PreA: Spirs_2736.
  (R)-5,6-Dihydrothymine <=> (R)-3-Ureidoisobutyrate. (R)-5,6-Dihydrothymine + H2O <=> (R)-3-Ureidoisobutyrate (R03055, EC 3.5.2.2). Catalysed by dihydropyrimidinase: Spirs_0115, Spirs_0331, Spirs_2735.
  Dethiobiotin <=> Biotin. Dethiobiotin + Sulfur donor + 2 S-Adenosyl-L-methionine + 2 e- + 2 H+ <=> Biotin + 2 L-Methionine + 2 5'-Deoxyadenosine (R01078, EC 2.8.1.6). Catalysed by biotin synthase: Spirs_2968, Spirs_3470.
  L-Threonine <=> 2-Oxobutanoate. L-Threonine <=> 2-Oxobutanoate + Ammonia (R00996, EC 4.3.1.19). Catalysed by threonine dehydratase: Spirs_0571.
  (Gal)1 (GlcNAc)2 (S)1 <=> (Gal)1 (GlcNAc)1 (S)1. G13074 + H2O <=> G01391 + N-Acetyl-D-glucosamine (R07809, EC 3.2.1.52). Catalysed by hexosaminidase: Spirs_2120.
  (Gal)1 (GlcNAc)2 (S)2 <=> (Gal)1 (GlcNAc)1 (S)1. G13073 + H2O <=> G01391 + N-Acetyl-D-glucosamine 6-sulfate (R07810, EC 3.2.1.52). Catalysed by hexosaminidase: Spirs_2120.
  L-Tyrosine <=> Tyramine. L-Tyrosine <=> Tyramine + CO2 (R00736, EC 4.1.1.25). Catalysed by tyrosine decarboxylase / aspartate 1-decarboxylase: Spirs_1720.
  Ammonia <=> L-Glutamine. ATP + L-Glutamate + Ammonia <=> ADP + Orthophosphate + L-Glutamine (R00253, EC 6.3.1.2). Catalysed by glutamine synthetase: Spirs_3911.
  D-Glyceraldehyde <=> D-Glycerate. D-Glyceraldehyde + H2O + Oxidized ferredoxin <=> D-Glycerate + H+ + Reduced ferredoxin (R08571, EC 1.2.7.5). Catalysed by aldehyde:ferredoxin oxidoreductase: Spirs_3566.
  L-Aspartate 4-semialdehyde <=> L-2,4-Diaminobutanoate. L-Glutamate + L-Aspartate 4-semialdehyde <=> 2-Oxoglutarate + L-2,4-Diaminobutanoate (R06977, EC 2.6.1.76). Catalysed by diaminobutyrate-2-oxoglutarate transaminase: Spirs_0563.
  Sedoheptulose 7-phosphate <=> D-glycero-beta-D-manno-Heptose 7-phosphate (R05645, EC 5.3.1.28). Catalysed by D-sedoheptulose 7-phosphate isomerase: Spirs_3065.
  L-Tyrosine <=> 3-(4-Hydroxyphenyl)pyruvate. L-Tyrosine + 2-Oxoglutarate <=> 3-(4-Hydroxyphenyl)pyruvate + L-Glutamate (R00734, EC 2.6.1.1, 2.6.1.9). Catalysed by aspartate aminotransferase: Spirs_3996; histidinol-phosphate aminotransferase: Spirs_2272; aspartate aminotransferase: Spirs_0233.
  L-Aspartate <=> beta-Alanine. L-Aspartate <=> beta-Alanine + CO2 (R00489, EC 4.1.1.11). Catalysed by tyrosine decarboxylase / aspartate 1-decarboxylase: Spirs_1720.
  O-Phospho-L-homoserine <=> L-Threonine. O-Phospho-L-homoserine + H2O <=> L-Threonine + Orthophosphate (R01466, EC 4.2.3.1). Catalysed by threonine synthase: Spirs_0883, Spirs_1384, Spirs_3992.
  Dephospho-CoA <=> CoA. ATP + Dephospho-CoA <=> ADP + CoA (R00130, EC 2.7.1.24). Catalysed by dephospho-CoA kinase: Spirs_3675.
  Palmitoyl-CoA <=> 3-Dehydrosphinganine. Palmitoyl-CoA + L-Serine <=> 3-Dehydrosphinganine + CoA + CO2 (R01281, EC 2.3.1.50). Catalysed by serine palmitoyltransferase: Spirs_2756.
  2-Hydroxycyclohexane-1-carbonyl-CoA <=> 2-Oxocyclohexane-1-carbonyl-CoA. 2-Hydroxycyclohexane-1-carbonyl-CoA + NAD+ <=> 2-Oxocyclohexane-1-carbonyl-CoA + NADH + H+ (R05582, EC 1.1.1.-). Catalysed by 2-hydroxycyclohexanecarboxyl-CoA dehydrogenase: Spirs_3457.
  D-Altronate <=> 2-Dehydro-3-deoxy-D-gluconate. D-Altronate <=> 2-Dehydro-3-deoxy-D-gluconate + H2O (R01540, EC 4.2.1.7). Catalysed by altronate dehydratase small subunit: Spirs_1109; altronate dehydratase large subunit: Spirs_1110.
  GTP <=> (8S)-3',8-Cyclo-7,8-dihydroguanosine 5'-triphosphate. GTP + S-Adenosyl-L-methionine + Reduced acceptor <=> (8S)-3',8-Cyclo-7,8-dihydroguanosine 5'-triphosphate + 5'-Deoxyadenosine + L-Methionine + Acceptor (R09394, EC 4.1.99.22). Catalysed by GTP 3',8-cyclase: Spirs_1628.
  (8S)-3',8-Cyclo-7,8-dihydroguanosine 5'-triphosphate <=> Precursor Z. (8S)-3',8-Cyclo-7,8-dihydroguanosine 5'-triphosphate + H2O <=> Precursor Z + Diphosphate (R11372, EC 4.6.1.17). Catalysed by cyclic pyranopterin monophosphate synthase: Spirs_1629.
  Adenylated molybdopterin <=> Molybdoenzyme molybdenum cofactor. Adenylated molybdopterin + Molybdate <=> Molybdoenzyme molybdenum cofactor + AMP + H2O (R09735, EC 2.10.1.1). Catalysed by molybdopterin molybdotransferase: Spirs_1627, Spirs_3611.
  L-Serine <=> Pyruvate. L-Serine <=> Pyruvate + Ammonia (R00220, EC 4.3.1.17, 4.3.1.19). Catalysed by L-serine dehydratase: Spirs_0452; threonine dehydratase: Spirs_0571.
  3-Aminopropanal <=> beta-Alanine. 3-Aminopropanal + NAD+ + H2O <=> beta-Alanine + NADH + H+ (R00904, EC 1.2.1.3). Catalysed by aldehyde dehydrogenase (NAD+): Spirs_0789, Spirs_2638, Spirs_2741.
  UDP-N-acetyl-alpha-D-glucosamine <=> UDP-N-acetyl-2-amino-2-deoxy-D-glucuronate. UDP-N-acetyl-alpha-D-glucosamine + 2 NAD+ + H2O <=> UDP-N-acetyl-2-amino-2-deoxy-D-glucuronate + 2 NADH + 2 H+ (R00421, EC 1.1.1.136). Catalysed by UDP-N-acetyl-D-glucosamine dehydrogenase: Spirs_4258.
  UDP-N-acetyl-2-amino-2-deoxy-D-glucuronate <=> UDP-2-acetamido-2-deoxy-alpha-D-ribo-hex-3-uluronate. UDP-N-acetyl-2-amino-2-deoxy-D-glucuronate + NAD+ <=> UDP-2-acetamido-2-deoxy-alpha-D-ribo-hex-3-uluronate + NADH + H+ (R10140, EC 1.1.1.335). Catalysed by UDP-N-acetyl-2-amino-2-deoxyglucuronate dehydrogenase: Spirs_3603.
  1D-myo-Inositol 3-phosphate <=> myo-Inositol. 1D-myo-Inositol 3-phosphate + H2O <=> myo-Inositol + Orthophosphate (R01187, EC 3.1.3.25). Catalysed by myo-inositol-1(or 4)-monophosphatase: Spirs_3647.
  L-Arginine <=> Agmatine. L-Arginine <=> Agmatine + CO2 (R00566, EC 4.1.1.19). Catalysed by arginine decarboxylase: Spirs_3255.
  N4-Acetylaminobutanal <=> 4-Acetamidobutanoate. N4-Acetylaminobutanal + NAD+ + H2O <=> 4-Acetamidobutanoate + NADH + H+ (R05050, EC 1.2.1.3). Catalysed by aldehyde dehydrogenase (NAD+): Spirs_0789, Spirs_2638, Spirs_2741.
  D-arabino-Hex-3-ulose 6-phosphate <=> D-Fructose 6-phosphate (R05339, EC 5.3.1.27). Catalysed by 6-phospho-3-hexuloisomerase: Spirs_4205.
  3'-Phosphoadenylyl sulfate <=> Sulfite. Thioredoxin + 3'-Phosphoadenylyl sulfate <=> Thioredoxin disulfide + Sulfite + Adenosine 3',5'-bisphosphate (R02021, EC 1.8.4.8). Catalysed by phosphoadenosine phosphosulfate reductase: Spirs_2502.
  1-Acyl-sn-glycerol 3-phosphate <=> Phosphatidate. Phosphatidate + CoA <=> 1-Acyl-sn-glycerol 3-phosphate + Acyl-CoA (R02241, EC 2.3.1.51). Catalysed by 1-acyl-sn-glycerol-3-phosphate acyltransferase: Spirs_0488, Spirs_1303, Spirs_3802, Spirs_3805.
  2,5-Dioxopentanoate <=> 2-Oxoglutarate. 2,5-Dioxopentanoate + NADP+ + H2O <=> 2-Oxoglutarate + NADPH + H+ (R00264, EC 1.2.1.3). Catalysed by aldehyde dehydrogenase (NAD+): Spirs_0789, Spirs_2638, Spirs_2741.
  (S)-1-Pyrroline-5-carboxylate <=> L-Proline. L-Proline + NAD+ <=> (S)-1-Pyrroline-5-carboxylate + NADH + H+ (R01248, EC 1.5.1.2). Catalysed by pyrroline-5-carboxylate reductase: Spirs_2903.
  Ectoine <=> N(alpha)-Acetyl-L-2,4-diaminobutyrate. Ectoine + H2O <=> N(alpha)-Acetyl-L-2,4-diaminobutyrate (R09800, EC 3.5.4.44). Catalysed by ectoine hydrolase: Spirs_0573.
  Sedoheptulose 7-phosphate <=> D-glycero-alpha-D-manno-Heptose 7-phosphate (R09769, EC 5.3.1.28). Catalysed by D-sedoheptulose 7-phosphate isomerase: Spirs_3065.
  1,6-Anhydro-N-acetyl-beta-muramate <=> N-Acetylmuramic acid 6-phosphate. ATP + 1,6-Anhydro-N-acetyl-beta-muramate + H2O <=> ADP + N-Acetylmuramic acid 6-phosphate (R12755, EC 2.7.1.170). Catalysed by anhydro-N-acetylmuramic acid kinase: Spirs_1153.
  Chorismate <=> Prephenate (R01715, EC 5.4.99.5). Catalysed by chorismate mutase: Spirs_3967.
  Phenylpyruvate <=> L-Phenylalanine. L-Phenylalanine + 2-Oxoglutarate <=> Phenylpyruvate + L-Glutamate (R00694, EC 2.6.1.1, 2.6.1.9). Catalysed by aspartate aminotransferase: Spirs_3996; histidinol-phosphate aminotransferase: Spirs_2272; aspartate aminotransferase: Spirs_0233.
  alpha-D-Glucose 6-phosphate <=> D-Glucose 1-phosphate. D-Glucose 1-phosphate <=> alpha-D-Glucose 6-phosphate (R00959, EC 5.4.2.2). Catalysed by phosphoglucomutase: Spirs_2289, Spirs_2379.
  Phosphatidate <=> CDP-diacylglycerol. CTP + Phosphatidate <=> Diphosphate + CDP-diacylglycerol (R01799, EC 2.7.7.41). Catalysed by phosphatidate cytidylyltransferase: Spirs_2868.
  UDP-N-acetyl-D-mannosamine <=> UDP-N-acetyl-D-mannosaminouronate. UDP-N-acetyl-D-mannosamine + 2 NAD+ + H2O <=> UDP-N-acetyl-D-mannosaminouronate + 2 NADH + 2 H+ (R03317, EC 1.1.1.336). Catalysed by UDP-N-acetyl-D-mannosaminuronic acid dehydrogenase: Spirs_0672.
  Hexadecanoic acid <=> Palmitoyl-CoA. ATP + Hexadecanoic acid + CoA <=> AMP + Palmitoyl-CoA + Diphosphate (R01280, EC 6.2.1.3). Catalysed by long-chain-fatty-acid---CoA ligase: Spirs_1501, Spirs_2245, Spirs_2267, Spirs_2320, Spirs_3134, Spirs_3695.
  Ubiquinone + NADH + H+ => Ubiquinol + NAD+. Ubiquinone + NADH + H+ + 4 H+ <=> Ubiquinol + NAD+ + 4 H+ (R11945, EC 7.1.1.2). Catalysed by NADH-quinone oxidoreductase subunit E: Spirs_0353, Spirs_3691; NADH-quinone oxidoreductase subunit F: Spirs_0354, Spirs_0475; NADH-quinone oxidoreductase subunit G: Spirs_0355, Spirs_3687.
  D-Ribose 5-phosphate <=> 5-Phospho-alpha-D-ribose 1-diphosphate. ATP + D-Ribose 5-phosphate <=> AMP + 5-Phospho-alpha-D-ribose 1-diphosphate (R01049, EC 2.7.6.1). Catalysed by ribose-phosphate pyrophosphokinase: Spirs_0557, Spirs_1439.
  ADP + Orthophosphate <=> ATP + H2O. ATP + H2O <=> ADP + Orthophosphate (R00086, EC 3.6.1.15). Catalysed by nucleoside-triphosphatase: Spirs_1464.
  D-Ribose 5-phosphate + D-Glyceraldehyde 3-phosphate + L-Glutamine <=> Pyridoxal phosphate. D-Ribose 5-phosphate + D-Glyceraldehyde 3-phosphate + L-Glutamine <=> Pyridoxal phosphate + L-Glutamate + 3 H2O + Orthophosphate (R10089, EC 4.3.3.6). Catalysed by pyridoxal 5'-phosphate synthase pdxS subunit: Spirs_3684; pyridoxal 5'-phosphate synthase pdxT subunit: Spirs_3685.
  2-Oxoadipate <=> Glutaryl-CoA. 2-Oxoadipate + CoA + NAD+ <=> Glutaryl-CoA + CO2 + NADH + H+ (R01933, EC 1.2.1.-). Catalysed by dihydrolipoyl dehydrogenase: Spirs_0588.
  Malonyl-[acyl-carrier protein] + Hexadecanoyl-[acp] <=> 3-Oxostearoyl-[acp]. Hexadecanoyl-[acp] + Malonyl-[acyl-carrier protein] <=> 3-Oxostearoyl-[acp] + Acyl-carrier protein + CO2 (R07762, EC 2.3.1.179). Catalysed by 3-oxoacyl-[acyl-carrier-protein] synthase II: Spirs_2300.
  3-Oxostearoyl-[acp] <=> (3R)-3-Hydroxyoctadecanoyl-[acyl-carrier protein]. 3-Oxostearoyl-[acp] + NADPH + H+ <=> (3R)-3-Hydroxyoctadecanoyl-[acyl-carrier protein] + NADP+ (R07763, EC 1.1.1.100). Catalysed by 3-oxoacyl-[acyl-carrier protein] reductase: Spirs_2299, Spirs_2680, Spirs_3584, Spirs_3948.
  (3R)-3-Hydroxyoctadecanoyl-[acyl-carrier protein] <=> (2E)-Octadecenoyl-[acp]. (3R)-3-Hydroxyoctadecanoyl-[acyl-carrier protein] <=> (2E)-Octadecenoyl-[acp] + H2O (R07764, EC 2.3.1.-, 4.2.1.-). Catalysed by 3-hydroxyacyl-[acyl-carrier-protein] dehydratase: Spirs_2301.
  Octanoic acid <=> [Lipoyl-carrier protein E2]-N6-octanoyl-L-lysine. ATP + Octanoic acid + Lipoyl-carrier protein E2 <=> [Lipoyl-carrier protein E2]-N6-octanoyl-L-lysine + AMP + Diphosphate (R12429, EC 6.3.1.20). Catalysed by lipoate---protein ligase: Spirs_4112.
  Retinol <=> Retinal. Retinol + NAD+ <=> Retinal + NADH + H+ (R02124, EC 1.1.1.1). Catalysed by alcohol dehydrogenase: Spirs_1442.
  CoA <=> Acyl-carrier protein. CoA + Apo-[acyl-carrier protein] <=> Adenosine 3',5'-bisphosphate + Acyl-carrier protein (R01625, EC 2.7.8.7, 2.7.8.-). Catalysed by holo-[acyl-carrier protein] synthase: Spirs_1649; 4'-phosphopantetheinyl transferase: Spirs_2564.
  Crotonoyl-CoA <=> Butanoyl-CoA. Butanoyl-CoA + NAD+ <=> Crotonoyl-CoA + NADH + H+ (R01171, EC 1.3.1.44). Catalysed by enoyl-[acyl-carrier protein] reductase / trans-2-enoyl-CoA reductase (NAD+): Spirs_2302.
  Propanoyl-CoA <=> Propanoyl phosphate. Propanoyl-CoA + Orthophosphate <=> Propanoyl phosphate + CoA (R00921, EC 2.3.1.8). Catalysed by phosphate acetyltransferase: Spirs_1512.
  Fumarate <=> L-Aspartate. L-Aspartate <=> Fumarate + Ammonia (R00490, EC 4.3.1.1). Catalysed by aspartate ammonia-lyase: Spirs_3416.
  L-Glutamate <=> L-Glutamine. L-Glutamine + H2O <=> L-Glutamate + Ammonia (R00256, EC 6.3.5.5). Catalysed by carbamoyl-phosphate synthase large subunit: Spirs_3537; carbamoyl-phosphate synthase small subunit: Spirs_3538.
  L-Glutamate <=> D-Glutamate (R00260, EC 5.1.1.3). Catalysed by glutamate racemase: Spirs_2467.
  2-Oxoglutarate <=> L-Glutamate. 2 L-Glutamate + NADP+ <=> L-Glutamine + 2-Oxoglutarate + NADPH + H+ (R00114, EC 1.4.1.13). Catalysed by glutamate synthase (NADPH) large chain: Spirs_2327; glutamate synthase (NADPH) small chain: Spirs_1641, Spirs_2326.
  (4R)-4-Hydroxy-2-oxoglutarate <=> L-erythro-4-Hydroxyglutamate. L-erythro-4-Hydroxyglutamate + 2-Oxoglutarate <=> (4R)-4-Hydroxy-2-oxoglutarate + L-Glutamate (R05052, EC 2.6.1.1). Catalysed by aspartate aminotransferase: Spirs_3996; aspartate aminotransferase: Spirs_0233.
  Pyridoxine <=> Pyridoxine phosphate. ATP + Pyridoxine <=> ADP + Pyridoxine phosphate (R01909, EC 2.7.1.35). Catalysed by pyridoxine kinase: Spirs_2288.
  Hydroxypyruvate <=> 2-Hydroxy-3-oxopropanoate (R01394, EC 5.3.1.22). Catalysed by hydroxypyruvate isomerase: Spirs_2580.
  Glycine <=> L-Threonine. L-Threonine <=> Glycine + Acetaldehyde (R00751, EC 4.1.2.48). Catalysed by threonine aldolase: Spirs_3940.
  Ammonia <=> Hydroxylamine. Ammonia + NAD+ + H2O <=> Hydroxylamine + NADH + H+ (R00143, EC 1.7.99.1). Catalysed by hydroxylamine reductase: Spirs_1045.
  Ammonia <=> Carbamoyl phosphate. ATP + Ammonia + HCO3- <=> ADP + Carbamoyl phosphate + H2O (R00150, EC 2.7.2.2). Catalysed by carbamate kinase: Spirs_1022.
  L-Aspartate <=> D-Aspartate (R00491, EC 5.1.1.13). Catalysed by aspartate racemase: Spirs_3232.
  Acetate <=> Acetyl-CoA. ATP + Acetate + CoA <=> ADP + Acetyl-CoA + Orthophosphate (R00229, EC 6.2.1.13). Catalysed by acetate---CoA ligase (ADP-forming) subunit alpha: Spirs_3334; acetate---CoA ligase (ADP-forming) subunit beta: Spirs_3333.
  Acetaldehyde <=> Acetate. Acetaldehyde + NAD+ + H2O <=> Acetate + NADH + H+ (R00710, EC 1.2.1.3). Catalysed by aldehyde dehydrogenase (NAD+): Spirs_0789, Spirs_2638, Spirs_2741.
  alpha-D-Ribose 1,2-cyclic phosphate 5-phosphate <=> D-Ribose 1,5-bisphosphate. alpha-D-Ribose 1,2-cyclic phosphate 5-phosphate + H2O <=> D-Ribose 1,5-bisphosphate (R10205, EC 3.1.4.55). Catalysed by phosphoribosyl 1,2-cyclic phosphate phosphodiesterase: Spirs_3633, Spirs_3682.
  (S)-Lactate <=> (R)-Lactate (R01450, EC 5.1.2.1). Catalysed by lactate racemase: Spirs_0988.
  Acetyl phosphate <=> Acetate. Acetyl phosphate + H2O <=> Acetate + Orthophosphate (R00317, EC 3.6.1.7). Catalysed by acylphosphatase: Spirs_3748.
  Pyruvate <=> Acetyl-CoA. Acetyl-CoA + Formate <=> CoA + Pyruvate (R00212, EC 2.3.1.54). Catalysed by formate C-acetyltransferase: Spirs_3518.
  Pyruvate <=> (R)-Lactate. (R)-Lactate + NAD+ <=> Pyruvate + NADH + H+ (R00704, EC 1.1.1.28). Catalysed by D-lactate dehydrogenase: Spirs_4021.
  Pyruvate <=> L-Cysteine. L-Cysteine + H2O <=> Hydrogen sulfide + Pyruvate + Ammonia (R00782, EC 4.4.1.13). Catalysed by cysteine-S-conjugate beta-lyase: Spirs_1016.
  L-Cystine <=> Thiocysteine. L-Cystine + H2O <=> Pyruvate + Ammonia + Thiocysteine (R02408, EC 4.4.1.13). Catalysed by cysteine-S-conjugate beta-lyase: Spirs_1016.
  L-Cysteate <=> 3-Sulfopyruvate. L-Cysteate + 2-Oxoglutarate <=> 3-Sulfopyruvate + L-Glutamate (R02433, EC 2.6.1.1). Catalysed by aspartate aminotransferase: Spirs_3996; aspartate aminotransferase: Spirs_0233.
  D-Alanine <=> D-Alanyl-D-alanine. ATP + 2 D-Alanine <=> ADP + Orthophosphate + D-Alanyl-D-alanine (R01150, EC 6.3.2.4). Catalysed by D-alanine-D-alanine ligase: Spirs_2895.
  Pyruvate <=> Mercaptopyruvate. Mercaptopyruvate + Thioredoxin <=> Hydrogen sulfide + Pyruvate + Thioredoxin disulfide (R03105, EC 2.8.1.2). Catalysed by thiosulfate/3-mercaptopyruvate sulfurtransferase: Spirs_3815.
  3-Sulfinylpyruvate <=> 3-Sulfino-L-alanine. 3-Sulfino-L-alanine + 2-Oxoglutarate <=> 3-Sulfinylpyruvate + L-Glutamate (R02619, EC 2.6.1.1). Catalysed by aspartate aminotransferase: Spirs_3996; aspartate aminotransferase: Spirs_0233.
  L-Cysteine + [Enzyme]-cysteine <=> [Enzyme]-S-sulfanylcysteine. [Enzyme]-cysteine + L-Cysteine <=> [Enzyme]-S-sulfanylcysteine + L-Alanine (R07460, EC 2.8.1.7). Catalysed by cysteine desulfurase: Spirs_1900, Spirs_3170.
  Mercaptopyruvate <=> L-Cysteine. L-Cysteine + 2-Oxoglutarate <=> Mercaptopyruvate + Glutamate (R00896, EC 2.6.1.1). Catalysed by aspartate aminotransferase: Spirs_3996; aspartate aminotransferase: Spirs_0233.
  Methylglyoxal <=> Hydroxyacetone. Methylglyoxal + NADH + H+ <=> Hydroxyacetone + NAD+ (R10718, EC 1.1.1.-). Catalysed by methylglyoxal reductase: Spirs_2578.
  Phosphoenolpyruvate <=> Pyruvate. Nucleoside triphosphate + Pyruvate <=> NDP + Phosphoenolpyruvate (R02320, EC 2.7.1.40). Catalysed by pyruvate kinase: Spirs_0059.
  Oxaloacetate <=> Pyruvate. Oxaloacetate + 2 Sodium cation <=> Pyruvate + CO2 + 2 Sodium cation (R12212, EC 7.2.4.2). Catalysed by oxaloacetate decarboxylase (Na+ extruding) subunit gamma: Spirs_4016; carboxybiotin decarboxylase: Spirs_4018.
  Glyoxylate <=> Glycolate. Glycolate + NAD+ <=> Glyoxylate + NADH + H+ (R00717, EC 1.1.1.26, 1.1.1.29). Catalysed by glyoxylate reductase: Spirs_3644; glycerate dehydrogenase: Spirs_2574.
  2-Oxoglutarate <=> Succinyl-CoA. 2-Oxoglutarate + CoA + NAD+ <=> Succinyl-CoA + CO2 + NADH + H+ (R08549, EC 1.2.1.105). Catalysed by dihydrolipoyl dehydrogenase: Spirs_0588.
  5'-Methylthioadenosine <=> 5'-S-Methyl-5'-thioinosine. 5'-Methylthioadenosine + H2O <=> 5'-S-Methyl-5'-thioinosine + Ammonia (R09660, EC 3.5.4.31). Catalysed by 5-methylthioadenosine/S-adenosylhomocysteine deaminase: Spirs_0379, Spirs_0443, Spirs_1424, Spirs_2673, Spirs_2836, Spirs_3849, Spirs_3919, Spirs_4138.
  (S)-Methylmalonate semialdehyde <=> Methylmalonate. (S)-Methylmalonate semialdehyde + NAD+ + H2O <=> Methylmalonate + NADH + H+ (R03869, EC 1.2.1.3). Catalysed by aldehyde dehydrogenase (NAD+): Spirs_0789, Spirs_2638, Spirs_2741.
  Phenylpyruvate <=> 2-Hydroxy-3-phenylpropenoate (R01378, EC 5.3.2.1). Catalysed by phenylpyruvate tautomerase: Spirs_1314.
  3-(4-Hydroxyphenyl)pyruvate <=> 2-Hydroxy-3-(4-hydroxyphenyl)propenoate (R03342, EC 5.3.2.1). Catalysed by phenylpyruvate tautomerase: Spirs_1314.
  (S)-4-Hydroxymandelate <=> 4-Hydroxyphenylglyoxylate. (S)-4-Hydroxymandelate + Oxygen <=> 4-Hydroxyphenylglyoxylate + Hydrogen peroxide (R06633, EC 1.1.3.46). Catalysed by 4-hydroxymandelate oxidase: Spirs_1471.
  Mandelonitrile <=> Prunasin. Prunasin + H2O <=> Mandelonitrile + D-Glucose (R02558, EC 3.2.1.21). Catalysed by beta-glucosidase: Spirs_1224, Spirs_2096.
  Prunasin <=> Amygdalin. Prunasin + D-Glucose <=> Amygdalin + H2O (R02985, EC 3.2.1.21). Catalysed by beta-glucosidase: Spirs_1224, Spirs_2096.
  Quercetin <=> Isoquercitrin. Isoquercitrin + H2O <=> Quercetin + beta-D-Glucose (R13065, EC 3.2.1.21). Catalysed by beta-glucosidase: Spirs_1224, Spirs_2096.
  Glycerone phosphate <=> Methylglyoxal. Glycerone phosphate <=> Methylglyoxal + Orthophosphate (R01016, EC 4.2.3.3). Catalysed by methylglyoxal synthase: Spirs_3857.
  D-Fructose 6-phosphate <=> D-Fructose 1,6-bisphosphate. Diphosphate + D-Fructose 6-phosphate <=> Orthophosphate + D-Fructose 1,6-bisphosphate (R00764, EC 2.7.1.90). Catalysed by diphosphate-dependent phosphofructokinase: Spirs_2255; ATP-dependent phosphofructokinase / diphosphate-dependent phosphofructokinase: Spirs_1892, Spirs_3564.
  D-Ribulose 5-phosphate <=> D-Ribulose. ATP + D-Ribulose <=> ADP + D-Ribulose 5-phosphate (R01526, EC 2.7.1.16). Catalysed by L-ribulokinase: Spirs_3429.
  GTP <=> Guanosine 3'-diphosphate 5'-triphosphate. ATP + GTP <=> AMP + Guanosine 3'-diphosphate 5'-triphosphate (R00429, EC 2.7.6.5). Catalysed by GTP diphosphokinase / guanosine-3',5'-bis(diphosphate) 3'-diphosphatase: Spirs_3047; GTP pyrophosphokinase: Spirs_0542.
  Guanosine 3',5'-bis(diphosphate) <=> GDP. Guanosine 3',5'-bis(diphosphate) + H2O <=> GDP + Diphosphate (R00336, EC 3.1.7.2). Catalysed by GTP diphosphokinase / guanosine-3',5'-bis(diphosphate) 3'-diphosphatase: Spirs_3047.
  GDP <=> GTP. GTP + Pyruvate <=> GDP + Phosphoenolpyruvate (R00430, EC 2.7.1.40). Catalysed by pyruvate kinase: Spirs_0059.
  GTP <=> 3',5'-Cyclic GMP. GTP <=> 3',5'-Cyclic GMP + Diphosphate (R00434, EC 4.6.1.1). Catalysed by adenylate cyclase: Spirs_0209, Spirs_0281, Spirs_2059, Spirs_2305, Spirs_3798; adenylate cyclase, class 2: Spirs_2340.
  Guanine <=> GMP. GMP + Diphosphate <=> Guanine + 5-Phospho-alpha-D-ribose 1-diphosphate (R01229, EC 2.4.2.8). Catalysed by hypoxanthine phosphoribosyltransferase: Spirs_4278.
  Xanthine <=> Xanthosine 5'-phosphate. Xanthosine 5'-phosphate + Diphosphate <=> Xanthine + 5-Phospho-alpha-D-ribose 1-diphosphate (R02142, EC 2.4.2.8). Catalysed by hypoxanthine phosphoribosyltransferase: Spirs_4278.
  Xanthosine 5'-phosphate <=> Xanthosine. Xanthosine 5'-phosphate + H2O <=> Xanthosine + Orthophosphate (R02719, EC 3.1.3.5). Catalysed by 5'-nucleotidase: Spirs_3233; 5'/3'-nucleotidase: Spirs_3174; 5'-nucleotidase / UDP-sugar diphosphatase: Spirs_1043.
  Xanthosine <=> Xanthine. Xanthosine + Orthophosphate <=> Xanthine + alpha-D-Ribose 1-phosphate (R02297, EC 2.4.2.1). Catalysed by purine-nucleoside phosphorylase: Spirs_4139.
  dGTP <=> dGMP. dGTP + H2O <=> dGMP + Diphosphate (R01855, EC 3.6.1.-). Catalysed by XTP/dITP diphosphohydrolase: Spirs_1289.
  dGTP <=> Deoxyguanosine. dGTP + H2O <=> Deoxyguanosine + Triphosphate (R01856, EC 3.1.5.1). Catalysed by dGTPase: Spirs_1451.
  Deoxyguanosine <=> dGMP. dGMP + H2O <=> Deoxyguanosine + Orthophosphate (R01968, EC 3.1.3.5). Catalysed by 5'-nucleotidase: Spirs_3233; 5'/3'-nucleotidase: Spirs_3174; 5'-nucleotidase / UDP-sugar diphosphatase: Spirs_1043.
  Deoxyguanosine <=> Guanine. Deoxyguanosine + Orthophosphate <=> Guanine + 2-Deoxy-D-ribose 1-phosphate (R01969, EC 2.4.2.1). Catalysed by purine-nucleoside phosphorylase: Spirs_4139.
  GTP <=> dGTP. GTP + Formate <=> dGTP + CO2 + H2O (R11633, EC 1.1.98.6). Catalysed by ribonucleoside-triphosphate reductase (formate): Spirs_1454.
  Folinic acid <=> 5,10-Methenyltetrahydrofolate. ATP + Folinic acid + H+ <=> ADP + Orthophosphate + 5,10-Methenyltetrahydrofolate (R02301, EC 6.3.3.2). Catalysed by 5-formyltetrahydrofolate cyclo-ligase: Spirs_1643.
  Tetrahydrofolate <=> 10-Formyltetrahydrofolate. L-Methionyl-tRNA + 10-Formyltetrahydrofolate <=> Tetrahydrofolate + N-Formylmethionyl-tRNA (R03940, EC 2.1.2.9). Catalysed by methionyl-tRNA formyltransferase: Spirs_1655.
  L-Methionine <=> Methanethiol. O-Acetyl-L-homoserine + Methanethiol <=> L-Methionine + Acetate (R00651, EC 2.5.1.49). Catalysed by O-acetylhomoserine (thiol)-lyase: Spirs_2949.
  Thiosulfate <=> Sulfite. Thiosulfate + Cyanide ion <=> Sulfite + Thiocyanate (R01931, EC 2.8.1.1). Catalysed by thiosulfate/3-mercaptopyruvate sulfurtransferase: Spirs_3815.
  Adenylyl sulfate <=> P1,P4-Bis(5'-adenosyl)tetraphosphate. Adenylyl sulfate + ATP <=> Sulfate + P1,P4-Bis(5'-adenosyl)tetraphosphate (R01618, EC 2.7.7.53). Catalysed by ATP adenylyltransferase: Spirs_1942.
  Adenosine <=> Adenine. Adenosine + Orthophosphate <=> Adenine + alpha-D-Ribose 1-phosphate (R01561, EC 2.4.2.1). Catalysed by purine-nucleoside phosphorylase: Spirs_4139; purine-nucleoside/S-methyl-5'-thioadenosine phosphorylase / adenosine deaminase: Spirs_1800.
  AMP <=> Adenine. AMP + Diphosphate <=> Adenine + 5-Phospho-alpha-D-ribose 1-diphosphate (R00190, EC 2.4.2.7). Catalysed by adenine phosphoribosyltransferase: Spirs_1798.
  P1,P4-Bis(5'-adenosyl)tetraphosphate <=> ADP. ADP + ATP <=> Orthophosphate + P1,P4-Bis(5'-adenosyl)tetraphosphate (R00126, EC 2.7.7.53). Catalysed by ATP adenylyltransferase: Spirs_1942.
  ATP <=> 3',5'-Cyclic AMP. ATP <=> 3',5'-Cyclic AMP + Diphosphate (R00089, EC 4.6.1.1). Catalysed by adenylate cyclase: Spirs_0209, Spirs_0281, Spirs_2059, Spirs_2305, Spirs_3798; adenylate cyclase, class 2: Spirs_2340.
  dATP <=> dADP. dATP + Pyruvate <=> dADP + Phosphoenolpyruvate (R01138, EC 2.7.1.40). Catalysed by pyruvate kinase: Spirs_0059.
  dADP <=> dAMP. ATP + dAMP <=> ADP + dADP (R01547, EC 2.7.4.3). Catalysed by adenylate kinase: Spirs_1529.
  dAMP <=> Deoxyadenosine. dAMP + H2O <=> Deoxyadenosine + Orthophosphate (R02088, EC 3.1.3.5). Catalysed by 5'-nucleotidase: Spirs_3233; 5'/3'-nucleotidase: Spirs_3174; 5'-nucleotidase / UDP-sugar diphosphatase: Spirs_1043.
